SRR9220773.asm1 (Gibbons-Lab/2021_microbiome_course_data): Arginine and proline metabolism
Organism: an organism or community that the file does not name
30 reactions and 20 genes.
The model file names no subsystems; reactions are grouped by the subsystem or pathway that their identifiers have in BiGG, VMH, KEGG or MetaCyc, so a group may be only a fragment of its pathway.

1. 4-aminobutyrate transaminase, EC 2.6.1.19
   4-Aminobutanoate + 2-Oxoglutarate => L-Glutamate + Succinic semialdehyde  (cytosol)
   Genes: k141_20_702 or k141_20_78
   Rhea 23352, 23353; KEGG R01648; MetaNetX MNXR95186

2. N-acetylglutamate synthase, EC 2.3.1.1
   Acetyl-CoA + L-Glutamate => N-Acetyl-L-glutamate + Coenzyme A + H+  (cytosol)
   Genes: k141_20_76 or k141_20_77
   Rhea 24292, 24293; KEGG R00259; MetaNetX MNXR95259

3. Acetylglutamate kinase, EC 2.7.2.8
   N-Acetyl-L-glutamate + ATP => N-Acetyl-L-glutamyl 5-phosphate + ADP  (cytosol)
   Genes: k141_20_77
   Rhea 14629, 14630; KEGG R02649; MetaNetX MNXR95256

4. N-acetyl-g-glutamyl-phosphate reductase, EC 1.2.1.38
   N-Acetyl-L-glutamate 5-semialdehyde + Nicotinamide adenine dinucleotide phosphate + Phosphate <=> N-Acetyl-L-glutamyl 5-phosphate + H+ + Nicotinamide adenine dinucleotide phosphate - reduced  (cytosol)
   Genes: k141_20_75
   Rhea 21588, 21589; KEGG R03443; MetaNetX MNXR95530

5. Acetylornithine transaminase, EC 2.6.1.11
   N2-Acetyl-L-ornithine + 2-Oxoglutarate <=> N-Acetyl-L-glutamate 5-semialdehyde + L-Glutamate  (cytosol)
   Genes: k141_20_702 or k141_20_78
   Rhea 18049, 18050; KEGG R02283; MetaNetX MNXR95388

6. Glutamate 5-kinase, EC 2.7.2.11
   ATP + L-Glutamate => ADP + L-Glutamate 5-phosphate  (cytosol)
   Genes: k141_20_115 or k141_20_831
   Rhea 14877, 14878; KEGG R00239; MetaNetX MNXR100277

7. Glutamate-5-semialdehyde dehydrogenase, EC 1.2.1.41
   L-Glutamate 5-phosphate + H+ + Nicotinamide adenine dinucleotide phosphate - reduced => L-Glutamate 5-semialdehyde + Nicotinamide adenine dinucleotide phosphate + Phosphate  (cytosol)
   Genes: k141_20_115
   Rhea 19541, 19542; KEGG R03313; MetaNetX MNXR99896

8. L-glutamate 5-semialdehyde dehydratase (spontaneous)
   L-Glutamate 5-semialdehyde => 1-Pyrroline-5-carboxylate + H2O + H+  (cytosol)
   Genes: none (spontaneous)
   Rhea 28234, 28235; KEGG R03314; MetaNetX MNXR99897

9. Pyrroline-5-carboxylate reductase, EC 1.5.1.2
   1-Pyrroline-5-carboxylate + 2 H+ + Nicotinamide adenine dinucleotide phosphate - reduced => Nicotinamide adenine dinucleotide phosphate + L-Proline  (cytosol)
   Genes: k141_20_437
   Rhea 14109, 14110; KEGG R01251; MetaNetX MNXR102302

10. Pyrroline-5-carboxylate reductase(nadh), EC 1.5.1.2, 1.5.99.8
   1-Pyrroline-5-carboxylate + 2 H+ + Nicotinamide adenine dinucleotide - reduced => Nicotinamide adenine dinucleotide + L-Proline  (cytosol)
   Genes: k141_20_437
   Rhea 14105, 14106; KEGG R01248; MetaNetX MNXR102303

11. Ornithine transaminase, EC 2.6.1.13
   2-Oxoglutarate + Ornithine <=> L-Glutamate 5-semialdehyde + L-Glutamate  (cytosol)
   Genes: k141_20_702 or k141_20_78
   Rhea 25160, 25161; KEGG R00667; MetaNetX MNXR102220

12. Glutamate 5 semialdehyde dehydrogenase, EC 1.2.1.41
   L-Glutamate 5-phosphate + H+ + Nicotinamide adenine dinucleotide - reduced => L-Glutamate 5-semialdehyde + Nicotinamide adenine dinucleotide + Phosphate  (cytosol)
   Genes: k141_20_115
   MetaNetX MNXR99898

13. Succinate-semialdehyde dehydrogenase (NAD), EC 1.2.1.16, 1.2.1.24
   H2O + Nicotinamide adenine dinucleotide + Succinic semialdehyde => 2 H+ + Nicotinamide adenine dinucleotide - reduced + Succinate  (cytosol)
   Genes: k141_20_757
   Rhea 13217, 13218; KEGG R00713; MetaNetX MNXR104540

14. Succinate-semialdehyde dehydrogenase (NADP), EC 1.2.1.16, 1.2.1.79
   H2O + Nicotinamide adenine dinucleotide phosphate + Succinic semialdehyde => 2 H+ + Nicotinamide adenine dinucleotide phosphate - reduced + Succinate  (cytosol)
   Genes: k141_20_757
   Rhea 13213, 13214; KEGG R00714; MetaNetX MNXR104541

15. Acetylornithine deacetylase, EC 3.5.1.14, 3.5.1.16
   N2-Acetyl-L-ornithine + H2O => Acetate + Ornithine  (cytosol)
   Genes: k141_20_11 or k141_20_76
   Rhea 15941, 15942; KEGG R00669; MetaNetX MNXR95377

16. Ornithine carbamoyltransferase, EC 2.1.3.3
   Carbamoyl phosphate + Ornithine <=> L-Citrulline + H+ + Phosphate  (cytosol)
   Genes: k141_20_79
   Rhea 19513, 19514; KEGG R01398; MetaNetX MNXR102137

17. Argininosuccinate synthase, EC 6.3.4.5
   L-Aspartate + ATP + L-Citrulline => AMP + N(omega)-(L-Arginino)succinate + H+ + Diphosphate  (cytosol)
   Genes: k141_20_81 or k141_20_82
   Rhea 10932, 10933; KEGG R01954; MetaNetX MNXR138060

18. Argininosuccinate lyase, EC 4.3.2.1
   N(omega)-(L-Arginino)succinate <=> L-Arginine + Fumarate  (cytosol)
   Genes: k141_20_503 or k141_20_82
   Rhea 24020, 24021; KEGG R01086; MetaNetX MNXR138059

19. L Arginine pyruvate transaminase, EC 2.6.1.84
   L-Arginine + Pyruvate <=> 2-Oxoarginine + L-Alanine  (cytosol)
   Genes: k141_20_830
   Rhea 13833, 13834; KEGG R08197; MetaNetX MNXR96038

20. Adenosylmethionine decarboxylase, EC 4.1.1.50
   S-Adenosyl-L-methionine + H+ => S-Adenosylmethioninamine + CO2  (cytosol)
   Rhea 15981, 15982; KEGG R00178; MetaNetX MNXR95455

21. Spermidine synthase, EC 2.5.1.16
   S-Adenosylmethioninamine + Putrescine => 5-Methylthioadenosine + H+ + Spermidine  (cytosol)
   Rhea 12721, 12722; KEGG R01920; MetaNetX MNXR95860

22. Methylthioadenosine nucleosidase, EC 3.2.2.16, 3.2.2.9
   5-Methylthioadenosine + H2O => 5-Methylthio-D-ribose + Adenine  (cytosol)
   Genes: k141_20_801
   Rhea 13617, 13618; KEGG R01401; MetaNetX MNXR101744

23. 5-methylthioribose kinase, EC 2.7.1.100
   5-Methylthio-D-ribose + ATP => 5-Methylthio-5-deoxy-D-ribose 1-phosphate + ADP + H+  (cytosol)
   Rhea 22312, 22313; KEGG R04143; MetaNetX MNXR101760

24. 5-methylthioribose-1-phosphate isomerase, EC 5.3.1.23
   5-Methylthio-5-deoxy-D-ribose 1-phosphate <=> 5-Methylthio-5-deoxy-D-ribulose 1-phosphate  (cytosol)
   Rhea 19989, 19990; KEGG R04420; MetaNetX MNXR101759

25. 5-Methylthio-5-deoxy-D-ribulose 1-phosphate dehydratase, EC 4.2.1.109
   5-Methylthio-5-deoxy-D-ribulose 1-phosphate => 2,3-diketo-5-methylthio-1-phosphopentane + H2O  (cytosol)
   Rhea 15549, 15550; KEGG R07392; MetaNetX MNXR125830

26. Carbamoyl-phosphate synthase (glutamine-hydrolysing), EC 6.3.5.5
   2 ATP + L-Glutamine + H2O + Bicarbonate => 2 ADP + Carbamoyl phosphate + L-Glutamate + 2 H+ + Phosphate  (cytosol)
   Genes: k141_20_260 or k141_20_523 or k141_20_524 or (k141_20_523 and k141_20_524) or (k141_20_523 and k141_20_862)
   Rhea 18633, 18634; KEGG R00575; MetaNetX MNXR96485

27. L erythro 4 Hydroxyglutamate2 oxoglutarate aminotransferase, EC 2.6.1.23
   2-Oxoglutarate + L erythro 4 Hydroxyglutamate => 4 Hydroxy 2 oxoglutarate + L-Glutamate  (cytosol)
   Genes: k141_20_830
   MetaNetX MNXR97908

28. L hydroxyproline reductase  NADP, EC 1.5.1.12, 1.5.1.2
   L 1 Pyrroline 3 hydroxy 5 carboxylate + 2 H+ + Nicotinamide adenine dinucleotide phosphate - reduced <=> Trans 4 Hydroxy L proline + Nicotinamide adenine dinucleotide phosphate  (cytosol)
   Genes: k141_20_437
   KEGG R03293; MetaNetX MNXR100699

29. Trans-4-Hydroxy-L-proline:NAD+ 5-oxidoreductase Arginine and proline metabolism EC:1.5.1.2, EC 1.5.1.12
   Trans 4 Hydroxy L proline + Nicotinamide adenine dinucleotide <=> L 1 Pyrroline 3 hydroxy 5 carboxylate + 2 H+ + Nicotinamide adenine dinucleotide - reduced  (cytosol)
   Genes: k141_20_437
   KEGG R03291; MetaNetX MNXR100698

30. L-1-pyrroline-3-hydroxy-5-carboxylate dehydrogenase, EC 1.2.1.88, 1.5.1.12
   L 1 Pyrroline 3 hydroxy 5 carboxylate + 2 H2O + Nicotinamide adenine dinucleotide => L erythro 4 Hydroxyglutamate + H+ + Nicotinamide adenine dinucleotide - reduced  (cytosol)
   Rhea 31155, 31156; KEGG R04444; MetaNetX MNXR102616

Genes: k141_20_702, k141_20_78, k141_20_77, k141_20_76, k141_20_11, k141_20_75, k141_20_503, k141_20_82, k141_20_81, k141_20_830, k141_20_260, k141_20_523, k141_20_524, k141_20_862, k141_20_115, k141_20_831, k141_20_437, k141_20_801, k141_20_79, k141_20_757